One subsystem of SRR22360822_bin.19 (ParkinsonLab/Chicken_microbiome), a genome-scale metabolic model of an organism or community that the file does not name: 7 reactions and 2 genes.

- PRPP + Adenine => H+ + AMP + PPi in the cytosol. AMP:diphosphate phospho-D-ribosyltransferase (EC 2.4.2.8), encoded by k141_157051_1319_789.
- PRPP + HYXN => H+ + PPi + IMP in the cytosol. IMP:diphosphate phospho-D-ribosyltransferase (EC 2.4.2.8), encoded by k141_157051_1319_789.
- PRPP + Guanine => H+ + PPi + GMP in the cytosol. GMP:diphosphate 5-phospho-alpha-D-ribosyltransferase (EC 2.4.2.22), encoded by k141_157051_1319_789 or k141_67004_2546_3115.
- PRPP + XAN => H+ + PPi + XMP in the cytosol. XMP:pyrophosphate phosphoribosyltransferase (EC 2.4.2.22), encoded by k141_157051_1319_789 or k141_67004_2546_3115.
- PRPP + Mercaptopurine <=> PPi + 6-Thioinosine 5'-monophosphate in the cytosol. 6-thioinosine 5'-monophosphate:diphosphate phospho-D-ribosyltransferase (EC 2.4.2.8), encoded by k141_157051_1319_789.
- PRPP + 6-Methylmercaptopurine => PPi + 6-Methylthioinosine-5'-monophosphate in the cytosol. 6-methylthiopurine 5'-monophosphate ribonucleotide:diphosphate phospho-D-ribosyltransferase (EC 2.4.2.8), encoded by k141_157051_1319_789.
- PRPP + Thioguanine <=> PPi + 6-Thioguanosine monophosphate in the cytosol. 6-thioguanosine monophosphate:diphosphate phospho-D-ribosyltransferase (EC 2.4.2.8), encoded by k141_157051_1319_789.

Genes: k141_157051_1319_789, k141_67004_2546_3115

Subsystem: adenine salvage